Aromatic Compound degradation in an organism or community that the file does not name
Subsystem of SRR9222129.asm1 (Gibbons-Lab/2021_microbiome_course_data), a genome-scale metabolic model of an organism or community that the file does not name. It holds 3 reactions.
The model file names no subsystems; reactions are grouped by the subsystem or pathway that their identifiers have in BiGG, VMH, KEGG or MetaCyc, so a group may be only a fragment of its pathway.

reaction | equation | compartment | EC | gene rule | PMID
Benzoylsuccinyl-CoA thiolase | CoA + 4 H+ + O-Succinylbenzoyl-CoA ⇌ Benzoyl-CoA + Succinyl-CoA | cytosol | - | - | -
Benzaldehyde dehydrogenase | Benzaldehyde + H2O + NAD+ ⇌ Benzoate + 2 H+ + NADH | cytosol | 1.2.1.28, 1.2.1.29 | - | -
Benzoate CoA ligase | ATP + Benzoate + CoA + 4 H+ → AMP + Benzoyl-CoA + Diphosphate | cytosol | 6.2.1.25 | - | -